Pathway: Metabolic pathways - Pseudescherichia vulneris (part 8 of 9)
KEGG pathway pvj01100
Organism: Pseudescherichia vulneris (Prokaryotes > Bacteria > Enterobacteria > Pseudescherichia)
Derived from the reference map by orthology, which does not show that the pathway is active here.
Only part of this genome's gene assignments is listed here.

Further reactions:
- Undecaprenyl-diphospho-N-acetylmuramoyl-L-alanyl-D-glutamyl-meso-2,6-diaminopimeloyl-D-alanyl-D-alanine <=> Undecaprenyl-diphospho-N-acetylmuramoyl-(N-acetylglucosamine)-L-alanyl-D-glutamyl-meso-2,6-diaminopimeloyl-D-alanyl-D-alanine. Undecaprenyl-diphospho-N-acetylmuramoyl-L-alanyl-D-glutamyl-meso-2,6-diaminopimeloyl-D-alanyl-D-alanine + UDP-N-acetyl-alpha-D-glucosamine <=> Undecaprenyl-diphospho-N-acetylmuramoyl-(N-acetylglucosamine)-L-alanyl-D-glutamyl-meso-2,6-diaminopimeloyl-D-alanyl-D-alanine + UDP (R05032, EC 2.4.1.227). Catalysed by UDP-N-acetylglucosamine--N-acetylmuramyl-(pentapeptide) pyrophosphoryl-undecaprenol N-acetylglucosamine transferase: murG (LMA04_08610).
- UDP-glucose <=> D-Glucose 1-phosphate. UDP-glucose + H2O <=> UMP + D-Glucose 1-phosphate (R00287, EC 3.6.1.9). Catalysed by nucleoside triphosphate diphosphatase: mazG.
- Sucrose <=> D-Glucose + D-Fructose. Sucrose + H2O <=> D-Fructose + D-Glucose (R00801, EC 3.2.1.20, 3.2.1.26). Catalysed by alpha-glucosidase: LMA04_05530, malZ (LMA04_07665); beta-fructofuranosidase: LMA04_01935.
- alpha,alpha-Trehalose <=> D-Glucose. alpha,alpha-Trehalose + H2O <=> 2 D-Glucose (R00010, EC 3.2.1.28). Catalysed by alpha,alpha-trehalase: LMA04_00860, LMA04_11415.
- UDP-glucose <=> alpha,alpha'-Trehalose 6-phosphate. UDP-glucose + alpha-D-Glucose 6-phosphate <=> UDP + alpha,alpha'-Trehalose 6-phosphate (R02737, EC 2.4.1.15). Catalysed by trehalose 6-phosphate synthase: otsA (LMA04_20480).
- alpha,alpha'-Trehalose 6-phosphate <=> D-Glucose. H2O + alpha,alpha'-Trehalose 6-phosphate <=> D-Glucose + D-Glucose 6-phosphate (R00837, EC 3.2.1.122). Catalysed by maltose-6'-phosphate glucosidase: LMA04_17620.
- alpha,alpha'-Trehalose 6-phosphate <=> alpha,alpha-Trehalose. alpha,alpha'-Trehalose 6-phosphate + H2O <=> alpha,alpha-Trehalose + Orthophosphate (R02778, EC 3.1.3.12). Catalysed by trehalose 6-phosphate phosphatase: otsB (LMA04_20475).
- UDP-glucose <=> Cellulose. UDP-glucose + Cellulose <=> UDP + Cellulose (R02889, EC 2.4.1.12). Catalysed by cellulose synthase (UDP-forming): bcsA (LMA04_11500), bcsA (LMA04_11550).
- Cellobiose <=> D-Glucose. Cellobiose + H2O <=> 2 D-Glucose (R00306, EC 3.2.1.21). Catalysed by beta-glucosidase: bglX.
- Cellodextrin <=> Cellobiose. Cellodextrin + (n-2) H2O <=> (n-2) D-Glucose + Cellobiose (R02887, EC 3.2.1.21). Catalysed by beta-glucosidase: bglX.
- beta-D-Glucoside <=> D-Glucose. beta-D-Glucoside + H2O <=> D-Glucose + ROH (R03527, EC 3.2.1.21). Catalysed by beta-glucosidase: bglX.
- D-Glucarate <=> 5-Dehydro-4-deoxy-D-glucarate. D-Glucarate <=> 5-Dehydro-4-deoxy-D-glucarate + H2O (R02752, EC 4.2.1.40). Catalysed by glucarate dehydratase: gudD (LMA04_16440).
- 5-Dehydro-4-deoxy-D-glucarate <=> 2-Hydroxy-3-oxopropanoate. 5-Dehydro-4-deoxy-D-glucarate <=> Pyruvate + 2-Hydroxy-3-oxopropanoate (R02754, EC 4.1.2.20). Catalysed by 2-dehydro-3-deoxyglucarate aldolase: garL.
- D-Glucarate <=> 2-Dehydro-3-deoxy-D-glucarate. D-Glucarate <=> 2-Dehydro-3-deoxy-D-glucarate + H2O (R08056, EC 4.2.1.40). Catalysed by glucarate dehydratase: gudD.
- L-Xylulose <=> L-Xylulose 1-phosphate. ATP + L-Xylulose <=> ADP + L-Xylulose 1-phosphate (R01902, EC 2.7.1.5). Catalysed by rhamnulokinase: rhaB (LMA04_12795).
- L-Xylulose 1-phosphate <=> Glycolaldehyde. L-Xylulose 1-phosphate <=> Glycerone phosphate + Glycolaldehyde (R01785, EC 4.1.2.19). Catalysed by rhamnulose-1-phosphate aldolase: rhaD (LMA04_12785).
- L-Arabinose <=> L-Ribulose (R01761, EC 5.3.1.4). Catalysed by L-arabinose isomerase: araA (LMA04_08745).
- O-Succinyl-L-homoserine <=> 2-Oxobutanoate. O-Succinyl-L-homoserine + H2O <=> 2-Oxobutanoate + Succinate + Ammonia (R00999, EC 2.5.1.48). Catalysed by cystathionine gamma-synthase: metB.
- O-Succinyl-L-homoserine <=> L-Homocysteine. O-Succinyl-L-homoserine + Hydrogen sulfide <=> L-Homocysteine + Succinate (R01288, EC 2.5.1.48). Catalysed by cystathionine gamma-synthase: metB.
- (Indol-3-yl)acetamide <=> Indole-3-acetate. (Indol-3-yl)acetamide + H2O <=> Indole-3-acetate + Ammonia (R03096, EC 3.5.1.4). Catalysed by amidase: LMA04_16030.
- 3-Hydroxyanthranilate <=> Cinnavalininate. 2 3-Hydroxyanthranilate + 4 Oxygen <=> Cinnavalininate + 2 Superoxide + 2 Hydrogen peroxide + 2 H+ (R02670, EC 1.11.1.21, 1.11.1.6). Catalysed by catalase: katE (LMA04_03715); catalase-peroxidase: katG.
- Nicotinate D-ribonucleotide <=> Nicotinate. Nicotinate D-ribonucleotide + Diphosphate + ADP + Orthophosphate <=> Nicotinate + 5-Phospho-alpha-D-ribose 1-diphosphate + ATP + H2O + H+ (R01724, EC 6.3.4.21). Catalysed by nicotinate phosphoribosyltransferase: pncB (LMA04_04985).
- Nicotinate <=> Nicotinamide. Nicotinamide + H2O <=> Nicotinate + Ammonia (R01268, EC 3.5.1.19). Catalysed by nicotinamidase/pyrazinamidase: pncA (LMA04_03810).
- Nicotinate D-ribonucleotide <=> Deamino-NAD+. Deamino-NAD+ + H2O <=> AMP + Nicotinate D-ribonucleotide (R03004, EC 3.6.1.22, 3.6.1.9). Catalysed by NAD+ diphosphatase: nudC (LMA04_13640); nucleoside triphosphate diphosphatase: mazG.
- Nicotinate D-ribonucleotide <=> Nicotinate D-ribonucleoside. Nicotinate D-ribonucleotide + H2O <=> Nicotinate D-ribonucleoside + Orthophosphate (R03346, EC 3.1.3.5). Catalysed by 5'/3'-nucleotidase: surE; 5'-nucleotidase / UDP-sugar diphosphatase: ushA.
- Nicotinate D-ribonucleoside <=> Nicotinate. Nicotinate D-ribonucleoside + Orthophosphate <=> Nicotinate + alpha-D-Ribose 1-phosphate + H+ (R02295, EC 2.4.2.1). Catalysed by purine-nucleoside phosphorylase: deoD.
- NAD+ <=> NADP+. ATP + NAD+ <=> ADP + NADP+ (R00104, EC 2.7.1.23). Catalysed by NAD+ kinase: nadK (LMA04_17160).
- NAD+ <=> NADP+. NADPH + NAD+ <=> NADP+ + NADH (R00112, EC 1.6.1.1). Catalysed by NAD(P) transhydrogenase: sthA (LMA04_12995).
- NAD+ <=> Nicotinamide. NAD+ + Histone N6-acetyl-L-lysine + H2O <=> Nicotinamide + Histone-L-lysine + O-Acetyl-ADP-ribose + H+ (R10633, EC 2.3.1.286). Catalysed by NAD-dependent protein deacetylase/lipoamidase: cobB (LMA04_04055).
- NAD+ <=> Nicotinamide. NAD+ + Protein N6-acetyl-L-lysine + H2O <=> Nicotinamide + Protein lysine + O-Acetyl-ADP-ribose + H+ (R10634, EC 2.3.1.286). Catalysed by NAD-dependent protein deacetylase/lipoamidase: cobB.
- NAD+ <=> NADP+. NADPH + NAD+ + H+ <=> NADP+ + NADH + H+ (R13176, EC 7.1.1.1). Catalysed by proton-translocating NAD(P)+ transhydrogenase subunit alpha: pntA (LMA04_03010); proton-translocating NAD(P)+ transhydrogenase subunit beta: pntB (LMA04_03005).
- dGDP <=> dGTP. dGTP + Pyruvate <=> dGDP + Phosphoenolpyruvate (R01858, EC 2.7.1.40). Catalysed by pyruvate kinase: pyk, pykF.
- dGDP <=> dGMP. ATP + dGMP <=> ADP + dGDP (R02090, EC 2.7.4.8). Catalysed by guanylate kinase: gmk.
- dCDP <=> dCMP. ATP + dCMP <=> ADP + dCDP (R01665, EC 2.7.4.25). Catalysed by CMP/dCMP kinase: cmk.
- 2-(alpha-D-Mannosyl)-3-phosphoglycerate <=> 2-O-(alpha-D-Mannosyl)-D-glycerate. 2-(alpha-D-Mannosyl)-3-phosphoglycerate + H2O <=> 2-O-(alpha-D-Mannosyl)-D-glycerate + Orthophosphate (R05790, EC 3.1.3.70). Catalysed by mannosyl-3-phosphoglycerate phosphatase: LMA04_20150.
- L-Alanine <=> D-Alanine (R00401, EC 5.1.1.1). Catalysed by alanine racemase: dadX (LMA04_00825), alr (LMA04_14005).
- Formate <=> CO2. Formate + NAD+ <=> H+ + CO2 + NADH (R00519, EC 1.17.1.9). Catalysed by formate dehydrogenase major subunit: fdhF (LMA04_12085), fdnG (LMA04_12715); formate dehydrogenase iron-sulfur subunit: fdxH (LMA04_12710); formate dehydrogenase subunit gamma: fdoI (LMA04_12705).
- L-Citrulline <=> L-Arginine. L-Arginine + H2O <=> L-Citrulline + Ammonia (R00552, EC 3.5.3.6). Catalysed by arginine deiminase: arcA (LMA04_14940).
- 4-Guanidinobutanamide <=> 4-Guanidinobutanoate. 4-Guanidinobutanamide + H2O <=> 4-Guanidinobutanoate + Ammonia (R03180, EC 3.5.1.4). Catalysed by amidase: LMA04_16030.
- L-Arginine <=> D-Arginine (R00567, EC 5.1.1.10). Catalysed by amino-acid racemase: LMA04_16195.
- Indole <=> L-Tryptophan. L-Serine + Indole <=> L-Tryptophan + H2O (R00674, EC 4.2.1.20). Catalysed by tryptophan synthase alpha chain: trpA; tryptophan synthase beta chain: trpB.
- 3-Dehydroshikimate <=> Shikimate. Shikimate + PQQ <=> 3-Dehydroshikimate + PQQH2 (R02415, EC 1.1.5.8). Catalysed by quinate dehydrogenase (quinone): LMA04_02065.
- Pyridoxal phosphate <=> Pyridoxamine phosphate. Pyridoxamine phosphate + H2O + Oxygen <=> Pyridoxal phosphate + Ammonia + Hydrogen peroxide (R00277, EC 1.4.3.5). Catalysed by pyridoxamine 5'-phosphate oxidase: pdxH.
- Pyridoxamine phosphate <=> Pyridoxamine. ATP + Pyridoxamine <=> ADP + Pyridoxamine phosphate (R02493, EC 2.7.1.35). Catalysed by pyridoxine kinase: pdxY, pdxK.
- D-Glucono-1,5-lactone <=> D-Glucose. D-Glucose + Ubiquinone <=> D-Glucono-1,5-lactone + Ubiquinol (R06620, EC 1.1.5.2). Catalysed by quinoprotein glucose dehydrogenase: LMA04_01395, LMA04_08420, LMA04_16065.
- D-Gluconic acid <=> 6-Phospho-D-gluconate. ATP + D-Gluconic acid <=> ADP + 6-Phospho-D-gluconate (R01737, EC 2.7.1.12). Catalysed by gluconokinase: gntK (LMA04_11110).
- 2-Dehydro-3-deoxy-D-gluconate <=> (4S)-4,6-Dihydroxy-2,5-dioxohexanoate. 2-Dehydro-3-deoxy-D-gluconate + NAD+ <=> (4S)-4,6-Dihydroxy-2,5-dioxohexanoate + NADH + H+ (R01542, EC 1.1.1.127). Catalysed by 2-dehydro-3-deoxy-D-gluconate 5-dehydrogenase: kduD (LMA04_16160).
- O-Phospho-L-serine <=> L-Cysteine. O-Phospho-L-serine + Hydrogen sulfide <=> L-Cysteine + Orthophosphate (R07274, EC 2.5.1.47). Catalysed by cysteine synthase: LMA04_07445, cysK.
- Thiamine <=> Thiamin monophosphate. ATP + Thiamine <=> ADP + Thiamin monophosphate (R02134, EC 2.7.1.89). Catalysed by thiamine kinase: thiK (LMA04_04120).
- Thymine <=> Thymidine. Thymidine + Orthophosphate <=> Thymine + 2-Deoxy-D-ribose 1-phosphate (R01570, EC 2.4.2.2, 2.4.2.4). Catalysed by thymidine phosphorylase: deoA (LMA04_15400); purine/pyrimidine-nucleoside phosphorylase: ppnP.
- Thymidine <=> dTMP. ATP + Thymidine <=> ADP + dTMP (R01567, EC 2.7.1.21). Catalysed by thymidine kinase: tdk (LMA04_01115).
- dTTP <=> dTMP. dTTP + H2O <=> dTMP + Diphosphate (R11323, EC 3.6.1.9). Catalysed by nucleoside triphosphate diphosphatase: mazG.
- dTMP <=> Thymine. dTMP + H2O <=> Thymine + 2-Deoxy-D-ribose 1-phosphate (R12956, EC 3.2.2.10). Catalysed by pyrimidine/purine-5'-nucleotide nucleosidase: ppnN.
- Thymidine <=> dTMP. dTMP + H2O <=> Thymidine + Orthophosphate (R01569, EC 3.1.3.5, 3.1.3.89, 3.1.3.-). Catalysed by 5'/3'-nucleotidase: surE; 5'-deoxynucleotidase: yfbR; pyrimidine 5'-nucleotidase: yjjG; 5'-nucleotidase / UDP-sugar diphosphatase: ushA.
- 7,8-Diaminononanoate <=> 8-Amino-7-(carboxyamino)nonanoate. 7,8-Diaminononanoate + CO2 <=> 8-Amino-7-(carboxyamino)nonanoate (R12933, EC 6.3.3.3). Catalysed by dethiobiotin synthetase: bioD.
- 3-Hydroxypimeloyl-CoA <=> 3-Oxopimeloyl-CoA. 3-Hydroxypimeloyl-CoA + NAD+ <=> 3-Oxopimeloyl-CoA + NADH + H+ (R05305, EC 1.1.1.35). Catalysed by 3-hydroxyacyl-CoA dehydrogenase / enoyl-CoA hydratase / 3-hydroxybutyryl-CoA epimerase: fadJ; 3-hydroxyacyl-CoA dehydrogenase / enoyl-CoA hydratase / 3-hydroxybutyryl-CoA epimerase / enoyl-CoA isomerase: fadB.
- 3-Oxopimeloyl-CoA <=> Glutaryl-CoA. 3-Oxopimeloyl-CoA + CoA <=> Glutaryl-CoA + Acetyl-CoA (R05586, EC 2.3.1.16). Catalysed by acetyl-CoA acyltransferase: fadA, fadI.
- Biotin <=> Biotinyl-5'-AMP. ATP + Biotin <=> Diphosphate + Biotinyl-5'-AMP (R01074, EC 6.3.4.15). Catalysed by BirA family transcriptional regulator, biotin operon repressor / biotin---[acetyl-CoA-carboxylase] ligase: birA (LMA04_13510).
- Biotinyl-5'-AMP <=> Holo-[carboxylase]. Biotinyl-5'-AMP + Apo-[carboxylase] <=> AMP + Holo-[carboxylase] (R05145, EC 6.3.4.15). Catalysed by BirA family transcriptional regulator, biotin operon repressor / biotin---[acetyl-CoA-carboxylase] ligase: birA.
- Allantoate <=> (S)-Ureidoglycine. Allantoate + H2O <=> (S)-Ureidoglycine + Ammonia + CO2 (R02423, EC 3.5.3.9). Catalysed by allantoate deiminase: hpxK (LMA04_04730).
- Urea <=> Urea-1-carboxylate. ATP + Urea + HCO3- <=> ADP + Orthophosphate + Urea-1-carboxylate (R00774, EC 6.3.4.6). Catalysed by urea/guanidine carboxylase: uca (LMA04_02880), uca (LMA04_16690).
- Urea-1-carboxylate <=> CO2. Urea-1-carboxylate + H2O <=> 2 CO2 + 2 Ammonia (R00005, EC 3.5.1.54). Catalysed by allophanate hydrolase: atzF (LMA04_02875).
- HCO3- <=> CO2. HCO3- + H+ <=> CO2 + H2O (R10092, EC 4.2.1.1). Catalysed by carbonic anhydrase: can (LMA04_08410).
- (S)-Ureidoglycine <=> Glycine. (S)-Ureidoglycine + Glyoxylate <=> Glycine + Oxalureate (R10908, EC 2.6.1.112). Catalysed by (S)-ureidoglycine---glyoxylate transaminase: LMA04_04735.
- Starch <=> Dextrin. Starch <=> Dextrin + Maltose (R02112, EC 3.2.1.1). Catalysed by alpha-amylase: LMA04_11760, amyA (LMA04_20280).
- Maltodextrin <=> Maltose. Maltodextrin + H2O <=> Maltose (R11262, EC 3.2.1.1). Catalysed by alpha-amylase: LMA04_11760, amyA.
- Maltose <=> D-Glucose. Maltose + H2O <=> 2 D-Glucose (R00028, EC 3.2.1.20). Catalysed by alpha-glucosidase: LMA04_05530, malZ.
- Maltose <=> D-Glucose. Amylose + n D-Glucose <=> n Maltose (R05196, EC 2.4.1.25). Catalysed by 4-alpha-glucanotransferase: malQ.
- Tetrahydrobiopterin <=> 7,8-Dihydrobiopterin. Tetrahydrobiopterin + NADP+ <=> 7,8-Dihydrobiopterin + NADPH + H+ (R11765, EC 1.5.1.3). Catalysed by dihydrofolate reductase: folA.
- O-Acetyl-L-serine <=> S-Sulfo-L-cysteine. O-Acetyl-L-serine + Thiosulfate <=> S-Sulfo-L-cysteine + Acetate (R03132, EC 2.5.1.144). Catalysed by S-sulfo-L-cysteine synthase (O-acetyl-L-serine-dependent): cysM (LMA04_18225).
- Naringenin <=> Naringenin 7-O-beta-D-glucoside. Naringenin 7-O-beta-D-glucoside + H2O <=> Naringenin + beta-D-Glucose (R13081, EC 3.2.1.21). Catalysed by beta-glucosidase: bglX.
- N-Acetylneuraminate <=> N-Acetyl-D-mannosamine. N-Acetylneuraminate <=> N-Acetyl-D-mannosamine + Pyruvate (R01811, EC 4.1.3.3). Catalysed by N-acetylneuraminate lyase: nanA (LMA04_10195).
- L-2,4-Diaminobutanoate <=> 1,3-Diaminopropane. L-2,4-Diaminobutanoate <=> 1,3-Diaminopropane + CO2 (R07650, EC 4.1.1.86). Catalysed by L-2,4-diaminobutyrate decarboxylase: LMA04_11335.
- (S)-4-Hydroxymandelonitrile <=> Dhurrin. Dhurrin + H2O <=> (S)-4-Hydroxymandelonitrile + beta-D-Glucose (R10035, EC 3.2.1.21). Catalysed by beta-glucosidase: bglX.
- Reduced FMN <=> Prenylated FMNH2. Dimethylallyl phosphate + Reduced FMN <=> Prenylated FMNH2 + Orthophosphate (R11225, EC 2.5.1.129). Catalysed by flavin prenyltransferase: LMA04_18880.
- L-Ribulose 5-phosphate <=> L-Ribulose. ATP + L-Ribulose <=> ADP + L-Ribulose 5-phosphate (R02439, EC 2.7.1.16). Catalysed by L-ribulokinase: araB.
- Formaldehyde <=> Formate. Formaldehyde + NAD+ + H2O <=> Formate + NADH + H+ (R00604, EC 1.2.1.46). Catalysed by glutathione-independent formaldehyde dehydrogenase: LMA04_09260.
- S-(Hydroxymethyl)glutathione <=> S-Formylglutathione. S-(Hydroxymethyl)glutathione + NAD+ <=> S-Formylglutathione + NADH + H+ (R06983, EC 1.1.1.284). Catalysed by S-(hydroxymethyl)glutathione dehydrogenase / alcohol dehydrogenase: LMA04_01995, frmA, LMA04_21940.
- S-Formylglutathione <=> Formate. S-Formylglutathione + H2O <=> Formate + Glutathione (R00527, EC 3.1.2.12). Catalysed by S-formylglutathione hydrolase: fghA (LMA04_08950), fghA (LMA04_19350).
- Molybdoenzyme molybdenum cofactor <=> Guanylyl molybdenum cofactor. Molybdoenzyme molybdenum cofactor + GTP <=> Guanylyl molybdenum cofactor + Diphosphate (R11581, EC 2.7.7.77). Catalysed by molybdenum cofactor guanylyltransferase: mobA (LMA04_12620).
- Molybdoenzyme molybdenum cofactor <=> Cytidylyl molybdenum cofactor. Molybdoenzyme molybdenum cofactor + CTP <=> Cytidylyl molybdenum cofactor + Diphosphate (R11582, EC 2.7.7.76). Catalysed by molybdenum cofactor cytidylyltransferase: LMA04_00880.
- 5-Oxoproline <=> L-Glutamate. ATP + 5-Oxoproline + 2 H2O <=> ADP + Orthophosphate + L-Glutamate (R00251, EC 3.5.2.9). Catalysed by 5-oxoprolinase (ATP-hydrolysing) subunit A: pxpA (LMA04_06120); 5-oxoprolinase (ATP-hydrolysing) subunit B: pxpB (LMA04_06130); 5-oxoprolinase (ATP-hydrolysing) subunit C: LMA04_06125.
- Propanoate <=> Propanoyl-CoA. ATP + Propanoate + CoA <=> AMP + Diphosphate + Propanoyl-CoA (R00925, EC 6.2.1.1). Catalysed by acetyl-CoA synthetase: acs.
- Propanoate <=> Propanoyl phosphate. ATP + Propanoate <=> ADP + Propanoyl phosphate (R01353, EC 2.7.2.1). Catalysed by acetate kinase: ackA.
- D-Tagatose 6-phosphate <=> D-Tagatose 1,6-bisphosphate. D-Tagatose 6-phosphate + ATP <=> D-Tagatose 1,6-bisphosphate + ADP (R03236, EC 2.7.1.11). Catalysed by 6-phosphofructokinase 1: pfkA; 6-phosphofructokinase 2: pfkB.
- D-Tagatose 6-phosphate <=> D-Tagatose 1,6-bisphosphate. CTP + D-Tagatose 6-phosphate <=> CDP + D-Tagatose 1,6-bisphosphate (R03237, EC 2.7.1.11). Catalysed by 6-phosphofructokinase 1: pfkA; 6-phosphofructokinase 2: pfkB.
- D-Tagatose 6-phosphate <=> D-Tagatose 1,6-bisphosphate. UTP + D-Tagatose 6-phosphate <=> UDP + D-Tagatose 1,6-bisphosphate (R03238, EC 2.7.1.11). Catalysed by 6-phosphofructokinase 1: pfkA; 6-phosphofructokinase 2: pfkB.
- D-Tagatose 6-phosphate <=> D-Tagatose 1,6-bisphosphate. ITP + D-Tagatose 6-phosphate <=> IDP + D-Tagatose 1,6-bisphosphate (R03239, EC 2.7.1.11). Catalysed by 6-phosphofructokinase 1: pfkA; 6-phosphofructokinase 2: pfkB.
- myo-Inositol 4-phosphate <=> myo-Inositol. myo-Inositol 4-phosphate + H2O <=> myo-Inositol + Orthophosphate (R01186, EC 3.1.3.25). Catalysed by myo-inositol-1(or 4)-monophosphatase: suhB.
- 4-Aminobutyraldehyde <=> 4-Aminobutanoate. 4-Aminobutyraldehyde + NAD+ + H2O <=> 4-Aminobutanoate + NADH + H+ (R02549, EC 1.2.1.19). Catalysed by aminobutyraldehyde dehydrogenase: patD.
- Putrescine <=> 4-Aminobutyraldehyde. Putrescine + 2-Oxoglutarate <=> 4-Aminobutyraldehyde + L-Glutamate (R01155, EC 2.6.1.82). Catalysed by putrescine aminotransferase: ygjG.
- 3,4-Dihydroxymandelaldehyde <=> 3,4-Dihydroxyphenylethyleneglycol. 3,4-Dihydroxyphenylethyleneglycol + NAD+ <=> 3,4-Dihydroxymandelaldehyde + NADH + H+ (R04880, EC 1.1.1.1). Catalysed by S-(hydroxymethyl)glutathione dehydrogenase / alcohol dehydrogenase: LMA04_01995, frmA, LMA04_21940; acetaldehyde dehydrogenase / alcohol dehydrogenase: adhE; alcohol dehydrogenase, propanol-preferring: adhP.
- L-Glutamate 5-semialdehyde <=> L-Glutamate. L-Glutamate 5-semialdehyde + NAD+ + H2O <=> L-Glutamate + NADH + H+ (R00245, EC 1.2.1.88). Catalysed by RHH-type transcriptional regulator, proline utilization regulon repressor / proline dehydrogenase / delta 1-pyrroline-5-carboxylate dehydrogenase: putA.
- 3'-Phosphoadenylyl sulfate <=> Adenylyl sulfate. 3'-Phosphoadenylyl sulfate + H2O <=> Adenylyl sulfate + Orthophosphate (R00508, EC 3.1.3.7). Catalysed by 3'(2'), 5'-bisphosphate nucleotidase: cysQ (LMA04_14790).
- D-Galactose <=> D-Tagatose (R13545, EC 5.3.1.4). Catalysed by L-arabinose isomerase: araA.
- Lactose <=> alpha-D-Glucose + D-Galactose. Lactose + H2O <=> alpha-D-Glucose + D-Galactose (R01678, EC 3.2.1.23). Catalysed by beta-galactosidase: LMA04_07370, lacZ (LMA04_09240).
- Raffinose <=> Sucrose. Raffinose + H2O <=> D-Galactose + Sucrose (R01103, EC 3.2.1.22). Catalysed by alpha-galactosidase: LMA04_12750.
- Raffinose <=> Melibiose. Raffinose + H2O <=> Melibiose + D-Fructose (R02410, EC 3.2.1.26). Catalysed by beta-fructofuranosidase: LMA04_01935.
- Melibiose <=> D-Glucose. Melibiose + H2O <=> D-Galactose + D-Glucose (R01101, EC 3.2.1.22). Catalysed by alpha-galactosidase: LMA04_12750.
- Stachyose <=> D-Gal alpha 1->6D-Gal alpha 1->6D-Glucose. Stachyose + H2O <=> D-Gal alpha 1->6D-Gal alpha 1->6D-Glucose + D-Fructose (R03635, EC 3.2.1.26). Catalysed by beta-fructofuranosidase: LMA04_01935.
- D-Gal alpha 1->6D-Gal alpha 1->6D-Glucose <=> D-Galactose. D-Gal alpha 1->6D-Gal alpha 1->6D-Glucose + H2O <=> D-Galactose + Melibiose (R05549, EC 3.2.1.22). Catalysed by alpha-galactosidase: LMA04_12750.
- Raffinose <=> Stachyose. Stachyose + H2O <=> Raffinose + D-Galactose (R03634, EC 3.2.1.22). Catalysed by alpha-galactosidase: LMA04_12750.
- sn-Glycerol 3-phosphate <=> Glycerone phosphate. sn-Glycerol 3-phosphate + NAD+ <=> Glycerone phosphate + NADH + H+ (R00842, EC 1.1.1.94). Catalysed by glycerol-3-phosphate dehydrogenase (NAD(P)+): gpsA (LMA04_11840).
- sn-Glycerol 3-phosphate <=> Glycerone phosphate. sn-Glycerol 3-phosphate + NADP+ <=> Glycerone phosphate + NADPH + H+ (R00844, EC 1.1.1.94). Catalysed by glycerol-3-phosphate dehydrogenase (NAD(P)+): gpsA.
- sn-Glycerol 3-phosphate <=> Glycerol. ATP + Glycerol <=> ADP + sn-Glycerol 3-phosphate (R00847, EC 2.7.1.30). Catalysed by glycerol kinase: LMA04_06230, glpK (LMA04_12880).
- sn-Glycerol 3-phosphate <=> Glycerone phosphate. sn-Glycerol 3-phosphate + FAD <=> Glycerone phosphate + FADH2 (R00848, EC 1.1.5.3). Catalysed by glycerol-3-phosphate dehydrogenase: glpD (LMA04_11065).
- sn-Glycerol 3-phosphate <=> 1-Acyl-sn-glycerol 3-phosphate. Acyl phosphate + sn-Glycerol 3-phosphate <=> 1-Acyl-sn-glycerol 3-phosphate + Orthophosphate (R12241, EC 2.3.1.275). Catalysed by acyl phosphate:glycerol-3-phosphate acyltransferase: plsY (LMA04_09500).
- 1-Organyl-2-lyso-sn-glycero-3-phosphocholine <=> 1-Radyl-2-acyl-sn-glycero-3-phosphocholine. 1-Radyl-2-acyl-sn-glycero-3-phosphocholine + H2O <=> 1-Organyl-2-lyso-sn-glycero-3-phosphocholine + Carboxylate (R07387, EC 3.1.1.4). Catalysed by phospholipase A1/A2: pldA.
- 1,2-Diacyl-sn-glycerol <=> Phosphatidate. ATP + 1,2-Diacyl-sn-glycerol <=> ADP + Phosphatidate (R02240, EC 2.7.1.107). Catalysed by diacylglycerol kinase (ATP): LMA04_13950.
- N-Acetyl-D-glucosamine 6-phosphate <=> D-Glucosamine 6-phosphate. N-Acetyl-D-glucosamine 6-phosphate + H2O <=> D-Glucosamine 6-phosphate + Acetate (R02059, EC 3.5.1.25). Catalysed by N-acetylglucosamine-6-phosphate deacetylase: nagA (LMA04_06280).
- N-Acetyl-D-glucosamine 6-phosphate <=> N-Acetyl-D-mannosamine 6-phosphate (R02087, EC 5.1.3.9). Catalysed by N-acylglucosamine-6-phosphate 2-epimerase: LMA04_10185.
- N-Acetyl-D-glucosamine 6-phosphate <=> N-Acetylmuramic acid 6-phosphate. (R)-Lactate + N-Acetyl-D-glucosamine 6-phosphate <=> N-Acetylmuramic acid 6-phosphate + H2O (R08555, EC 4.2.1.126). Catalysed by N-acetylmuramic acid 6-phosphate etherase: murQ (LMA04_17430).
- 3-(Methylthio)propanoate <=> 1,2-Dihydroxy-5-(methylthio)pent-1-en-3-one. 1,2-Dihydroxy-5-(methylthio)pent-1-en-3-one + Oxygen <=> 3-(Methylthio)propanoate + Formate + CO (R07363, EC 1.13.11.53). Catalysed by 1,2-dihydroxy-3-keto-5-methylthiopentene dioxygenase: LMA04_06535.
- Lactosylceramide <=> Globotriaosylceramide. H2O + Globotriaosylceramide <=> D-Galactose + Lactosylceramide (R05961, EC 3.2.1.22). Catalysed by alpha-galactosidase: LMA04_12750.
- 4-(4-Deoxy-alpha-D-gluc-4-enuronosyl)-D-galacturonate <=> 5-Dehydro-4-deoxy-D-glucuronate. 4-(4-Deoxy-alpha-D-gluc-4-enuronosyl)-D-galacturonate <=> 2 5-Dehydro-4-deoxy-D-glucuronate (R04382, EC 4.2.2.6). Catalysed by oligogalacturonide lyase: LMA04_15695, LMA04_16150.
- 5-Dehydro-4-deoxy-D-glucuronate <=> (4S)-4,6-Dihydroxy-2,5-dioxohexanoate (R04383, EC 5.3.1.17). Catalysed by 4-deoxy-L-threo-5-hexosulose-uronate ketol-isomerase: kduI (LMA04_16155).
- Digalacturonate <=> 4-Deoxy-L-threo-hex-4-enopyranuronate. Digalacturonate <=> 4-Deoxy-L-threo-hex-4-enopyranuronate + D-Galacturonate (R13198, EC 4.2.2.6). Catalysed by oligogalacturonide lyase: LMA04_15695, LMA04_16150.
- 4-Deoxy-L-threo-hex-4-enopyranuronate <=> 5-Dehydro-4-deoxy-D-glucuronate (R13196, EC 4.2.99.25). Catalysed by unsaturated pyranuronate lyase: LMA04_16190.
- Ethanolamine <=> Acetaldehyde. Ethanolamine <=> Acetaldehyde + Ammonia (R00749, EC 4.3.1.7). Catalysed by ethanolamine ammonia-lyase large subunit: LMA04_07820; ethanolamine ammonia-lyase small subunit: eutC (LMA04_07825).
- CDP-diacylglycerol <=> Phosphatidylglycerophosphate. CDP-diacylglycerol + sn-Glycerol 3-phosphate <=> CMP + Phosphatidylglycerophosphate (R01801, EC 2.7.8.5). Catalysed by CDP-diacylglycerol---glycerol-3-phosphate 3-phosphatidyltransferase: pgsA (LMA04_20390).
- Phosphatidylglycerophosphate <=> Phosphatidylglycerol. Phosphatidylglycerophosphate + H2O <=> Phosphatidylglycerol + Orthophosphate (R02029, EC 3.1.3.27). Catalysed by phosphatidylglycerophosphatase A: pgpA (LMA04_07580); phosphatidylglycerophosphatase B: pgpB (LMA04_01295).
- Cardiolipin <=> Phosphatidylglycerol. 2 Phosphatidylglycerol <=> Cardiolipin + Glycerol (R07390, EC 2.7.8.-). Catalysed by cardiolipin synthase A/B: cls (LMA04_01165), clsB (LMA04_05740).
- D-Glucose 6-phosphate <=> D-Glucose. ATP + D-Glucose <=> ADP + D-Glucose 6-phosphate (R00299, EC 2.7.1.2). Catalysed by glucokinase: glk.
- D-Glucose 6-phosphate <=> D-Fructose 6-phosphate (R00771, EC 5.3.1.9). Catalysed by glucose-6-phosphate isomerase: pgi.
- Lactosylceramide <=> Glucosylceramide. Lactosylceramide + H2O <=> Glucosylceramide + D-Galactose (R03355, EC 3.2.1.23). Catalysed by beta-galactosidase: LMA04_07370, lacZ.
- Glutathione <=> Cys-Gly. Glutathione + H2O <=> Cys-Gly + L-Glutamate (R00494, EC 3.4.19.13). Catalysed by gamma-glutamyltranspeptidase / glutathione hydrolase: ggt (LMA04_11135).
- Cys-Gly <=> Glycine + L-Cysteine. Cys-Gly + H2O <=> L-Cysteine + Glycine (R00899, EC 3.4.11.1, 3.4.11.2, 3.4.11.23, 3.4.13.-). Catalysed by leucyl aminopeptidase: pepA (LMA04_14980); aminopeptidase N: pepN (LMA04_04980); dipeptidase D: pepD (LMA04_07985); PepB aminopeptidase: pepB (LMA04_17600).
- Glutathione <=> (5-L-Glutamyl)-L-amino acid. Glutathione + L-Amino acid <=> Cys-Gly + (5-L-Glutamyl)-L-amino acid (R01262, EC 2.3.2.2). Catalysed by gamma-glutamyltranspeptidase / glutathione hydrolase: ggt.
- Glutathione <=> R-S-Glutathione. RX + Glutathione <=> Halide + R-S-Glutathione (R03522, EC 2.5.1.18). Catalysed by glutathione S-transferase: LMA04_05395, LMA04_14060, yfcF (LMA04_18930).
- R-S-Glutathione <=> R-S-Cysteinylglycine. R-S-Glutathione + H2O <=> R-S-Cysteinylglycine + L-Glutamate (R03916, EC 2.3.2.2). Catalysed by gamma-glutamyltranspeptidase / glutathione hydrolase: ggt.
- R-S-Cysteinylglycine <=> S-Substituted L-cysteine. R-S-Cysteinylglycine + H2O <=> S-Substituted L-cysteine + Glycine (R04951, EC 3.4.11.1, 3.4.11.2, 3.4.11.23, 3.4.13.-). Catalysed by leucyl aminopeptidase: pepA; aminopeptidase N: pepN; dipeptidase D: pepD; PepB aminopeptidase: pepB.
- Glutathione disulfide <=> Glutathione. 2 Glutathione + NADP+ <=> Glutathione disulfide + NADPH + H+ (R00115, EC 1.8.1.7). Catalysed by glutathione reductase (NADPH): gorA (LMA04_11395).
- Glutathione <=> 5-Oxoproline + Cys-Gly. Glutathione <=> Cys-Gly + 5-Oxoproline (R11861, EC 4.3.2.7). Catalysed by glutathione-specific gamma-glutamylcyclotransferase: LMA04_01000.
- Glutathione disulfide <=> Glutathione. Hydrogen peroxide + 2 Glutathione <=> Glutathione disulfide + 2 H2O (R00274, EC 1.11.1.9). Catalysed by glutathione peroxidase: LMA04_01970, LMA04_03605.
- Pyridoxal <=> Pyridoxal phosphate. Pyridoxal phosphate + H2O <=> Pyridoxal + Orthophosphate (R00173, EC 3.1.3.74). Catalysed by pyridoxal phosphatase: LMA04_05860; sugar-phosphatase / pyridoxal phosphatase: yigL.
- 4-Hydroxy-2-oxoglutarate <=> Glyoxylate. 4-Hydroxy-2-oxoglutarate <=> Pyruvate + Glyoxylate (R00470, EC 4.1.3.42). Catalysed by 2-dehydro-3-deoxyphosphogluconate aldolase / (4S)-4-hydroxy-2-oxoglutarate aldolase: kdgA.
- L-Asparagine <=> L-Aspartate. L-Asparagine + H2O <=> L-Aspartate + Ammonia (R00485, EC 3.5.1.1). Catalysed by L-asparaginase: ansA (LMA04_03805).
- L-Asparagine <=> L-Aspartate. ATP + L-Aspartate + L-Glutamine + H2O <=> AMP + Diphosphate + L-Asparagine + L-Glutamate (R00578, EC 6.3.5.4). Catalysed by asparagine synthase (glutamine-hydrolysing): asnB (LMA04_06290).
- ITP <=> IDP. ITP + H2O <=> IDP + Orthophosphate (R00719, EC 3.6.1.73). Catalysed by inosine/xanthosine triphosphatase: yjjX (LMA04_13900).
- ITP <=> IMP. ITP + H2O <=> IMP + Diphosphate (R00720, EC 3.6.1.66). Catalysed by XTP/dITP diphosphohydrolase: LMA04_15605; nucleoside triphosphate diphosphatase: mazG.
- ITP <=> IDP. ATP + IDP <=> ADP + ITP (R00722, EC 2.7.4.6). Catalysed by nucleoside-diphosphate kinase: ndk.
- Ethanol <=> Acetaldehyde. Ethanol + NADP+ <=> Acetaldehyde + NADPH + H+ (R00746, EC 1.1.1.2). Catalysed by alcohol/geraniol dehydrogenase (NADP+): LMA04_15000; alcohol dehydrogenase (NADP+): LMA04_09560, LMA04_09565.
- Ethanol <=> Acetaldehyde. Ethanol + NAD+ <=> Acetaldehyde + NADH + H+ (R00754, EC 1.1.1.1). Catalysed by S-(hydroxymethyl)glutathione dehydrogenase / alcohol dehydrogenase: LMA04_01995, frmA, LMA04_21940; acetaldehyde dehydrogenase / alcohol dehydrogenase: adhE; alcohol dehydrogenase, propanol-preferring: adhP.
- Maltose 6'-phosphate <=> D-Glucose 6-phosphate. H2O + Maltose 6'-phosphate <=> D-Glucose + D-Glucose 6-phosphate (R00838, EC 3.2.1.122). Catalysed by maltose-6'-phosphate glucosidase: LMA04_17620.
